Path2Models BMID000000141446: Indole alkaloid biosynthesis
Organism: Yersinia pseudotuberculosis serotype O:1b (strain IP 31758)
1 reaction and 2 genes.
The model assigns no subsystems; reactions are grouped by the KEGG pathway of their KEGG reaction, so a group may be only a fragment of its pathway. Arrows are two-way because the pipeline did not curate directions.

- H(+) + L-tryptophan zwitterion <-> CO(2) + tryptaminium in the intracellular. L-Tryptophan decarboxy-lyase (EC 4.1.1.28), encoded by YpsIP31758_2788 or MetaCyc_GH71_2851_MONOMER. KEGG R00685.